model_carveme (pg42876/Project_DraftModels): Polyprenyl Metabolism
Organism: an organism or community that the file does not name
4 reactions and 1 gene.
The model file names no subsystems; reactions are grouped by the subsystem or pathway that their identifiers have in BiGG, VMH, KEGG or MetaCyc, so a group may be only a fragment of its pathway.

1. Decaprenyl synthase, EC 2.5.1.91
   Farnesyl diphosphate + 7 Isopentenyl diphosphate => All trans Decaprenyl diphosphate + 7 Diphosphate  (cytosol)
   Genes: tr_K2QZF6_K2QZF6_METFP

2. Undecaprenyl-diphosphate synthase
   All trans Decaprenyl diphosphate + Isopentenyl diphosphate + H+ => Diphosphate + Undecaprenyl diphosphate  (cytosol)
   Genes: tr_K2QZF6_K2QZF6_METFP

3. IPDPUDCT
   Geranylgeranyl diphosphate + 7 Isopentenyl diphosphate + H+ => 7 Diphosphate + Undecaprenyl diphosphate  (cytosol)

4. 2C-methyl-D-erythritol 2,4 cyclodiphosphate dehydratase
   2-C-methyl-D-erythritol 2,4-cyclodiphosphate + H+ => 1-hydroxy-2-methyl-2-(E)-butenyl 4-diphosphate + H2O  (cytosol)